One subsystem of Path2Models BMID000000141328, a genome-scale metabolic model of Bifidobacterium animalis subsp. lactis (strain Bl-04 / DGCC2908 / RB 4825 / SD5219): 3 reactions and 2 genes.
The model assigns no subsystems; reactions are grouped by the KEGG pathway of their KEGG reaction, so a group may be only a fragment of its pathway. Arrows are two-way because the pipeline did not curate directions.

reaction | equation | compartment | EC | gene rule | PMID
R05657 | 1-phenanthrol + CH3-R <-> L-argininium(1+) + 1-methoxyphenanthrene | intracellular | 2.1.1.- | Balac_0911 or Balac_1137 | -
R09180 | CH3-R + 1-Hydroxy-6-methoxypyrene <-> 1,6-Dimethoxypyrene + L-argininium(1+) | intracellular | 2.1.1.- | Balac_0911 or Balac_1137 | -
R09177 | H(+) + S-adenosyl-L-homocysteine + 1-Methoxypyrene <-> S-adenosyl-L-methionine + 1-Hydroxypyrene | intracellular | 2.1.1.- | Balac_0911 or Balac_1137 | -

Genes: Balac_0911, Balac_1137

Subsystem: Polycyclic aromatic hydrocarbon degradation